Fructose and mannose metabolism - Alicycliphilus denitrificans K601
KEGG pathway adk00051
Organism: Alicycliphilus denitrificans K601 (Prokaryotes > Bacteria > Betaproteobacteria > Alicycliphilus)
The steps and any description are KEGG's general ones. This genome's genes are matched to them by orthology.
Only part of this genome's gene assignments is listed here.
Class: Metabolism > Carbohydrate metabolism

[GDP-Man biosynthesis, Fru-6P => GDP-Man (module M01000, complete in this genome)]
Step 1: D-Fructose 6-phosphate <=> D-Mannose 6-phosphate. D-Mannose 6-phosphate <=> D-Fructose 6-phosphate (R00772, EC 5.3.1.8). Catalysed by mannose-1-phosphate guanylyltransferase / mannose-6-phosphate isomerase: Alide2_0688.
Step 2: D-Mannose 6-phosphate <=> D-Mannose 1-phosphate (R01818, EC 5.4.2.8). Catalysed by phosphomannomutase: Alide2_2909.
Step 3: D-Mannose 1-phosphate => GDP-mannose. GTP + D-Mannose 1-phosphate <=> Diphosphate + GDP-mannose (R00885, EC 2.7.7.13). Catalysed by mannose-1-phosphate guanylyltransferase / mannose-6-phosphate isomerase: Alide2_0688.

[Further reactions]
  D-Fructose 6-phosphate => D-Fructose 1,6-bisphosphate. ATP + D-Fructose 6-phosphate <=> ADP + D-Fructose 1,6-bisphosphate (R00756, EC 2.7.1.11). Catalysed by ATP-dependent phosphofructokinase / diphosphate-dependent phosphofructokinase: Alide2_1280.
  D-Fructose 1,6-bisphosphate => D-Fructose 6-phosphate. D-Fructose 1,6-bisphosphate + H2O <=> D-Fructose 6-phosphate + Orthophosphate (R00762, EC 3.1.3.11). Catalysed by fructose-1,6-bisphosphatase I: Alide2_3442.
  D-Fructose 6-phosphate <=> D-Fructose 1,6-bisphosphate. Diphosphate + D-Fructose 6-phosphate <=> Orthophosphate + D-Fructose 1,6-bisphosphate (R00764, EC 2.7.1.90). Catalysed by ATP-dependent phosphofructokinase / diphosphate-dependent phosphofructokinase: Alide2_1280.
  D-Fructose 1,6-bisphosphate <=> D-Glyceraldehyde 3-phosphate. D-Fructose 1,6-bisphosphate <=> Glycerone phosphate + D-Glyceraldehyde 3-phosphate (R01068, EC 4.1.2.13). Catalysed by fructose-bisphosphate aldolase, class II: Alide2_4499.
  D-Glyceraldehyde 3-phosphate <=> Glycerone phosphate (R01015, EC 5.3.1.1). Catalysed by triosephosphate isomerase (TIM): Alide2_4008.
  D-Fructose 1-phosphate <=> Glycerone phosphate + D-Glyceraldehyde (R02568, EC 4.1.2.13). Catalysed by fructose-bisphosphate aldolase, class II: Alide2_4499.
  D-Mannose => D-Mannose 6-phosphate. Protein N(pi)-phospho-L-histidine + D-Mannose <=> Protein histidine + D-Mannose 6-phosphate (R02630, EC 2.7.1.191). Catalysed by mannose PTS system EIIA component: Alide2_0371.
  2,4-Diketo-3-deoxy-L-fuconate => (S)-Lactate. 2,4-Diketo-3-deoxy-L-fuconate + H2O <=> (S)-Lactate + Pyruvate (R10691, EC 3.7.1.26). Catalysed by 2,4-didehydro-3-deoxy-L-rhamnonate hydrolase: Alide2_1392.

[Modules complete in this genome]
  GDP-Man biosynthesis, Fru-6P => GDP-Man (M01000)
